Methylglyoxal Metabolism in an organism or community that the file does not name
Subsystem of SRR9220350.asm1 (Gibbons-Lab/2021_microbiome_course_data), a genome-scale metabolic model of an organism or community that the file does not name. It holds 8 reactions and 18 genes.
The model file names no subsystems; reactions are grouped by the subsystem or pathway that their identifiers have in BiGG, VMH, KEGG or MetaCyc, so a group may be only a fragment of its pathway.

reaction | equation | compartment | EC | gene rule | PMID
Aminoacetone:oxygen oxidoreductase(deaminating)(flavin-containing) | Aminoacetone + H2O + O2 => Hydrogen peroxide + Methylglyoxal + Ammonium | cytosol | 1.4.3.21, 1.4.3.4, 1.4.3.6 | k141_149_12 | -
Aldose reductase (methylglyoxal) | H+ + Methylglyoxal + NADPH => Acetol cytosol + NADP+ | cytosol | 1.1.1.- | k141_130_110 or k141_143_39 or k141_147_88 or k141_162_2 or k141_220_133 or k141_230_55 or k141_42_48 or k141_46_55 or k141_46_64 or k141_82_16 | -
Glyoxalase III | H2O + Methylglyoxal => H+ + D-Lactate | cytosol | 4.2.1.130 | k141_225_2 | -
D-Lactaldehyde:NAD+ 1-oxidoreductase | H+ + Methylglyoxal + NADH => D-Lactaldehyde + NAD+ | cytosol | 1.1.1.78, 1.1.1.79 | k141_147_23 or k141_230_55 or k141_46_55 | -
Lacaldehyde reductase (R-propane-1,2-diol forming) | H+ + D-Lactaldehyde + NADH <=> (R)-Propane-1,2-diol + NAD+ | cytosol | 1.1.1.77 | k141_230_22 or k141_46_55 | -
Lactoylglutathione lyase | Reduced glutathione + Methylglyoxal => (R)-S-Lactoylglutathione | cytosol | 4.4.1.5 | k141_225_2 or k141_227_15 or k141_42_16 | -
Hydroxyacylglutathione hydrolase | H2O + (R)-S-Lactoylglutathione => Reduced glutathione + H+ + D-Lactate | cytosol | 3.1.2.6 | k141_162_7 or k141_225_2 | -
Methylglyoxal synthase | Dihydroxyacetone phosphate => Methylglyoxal + Phosphate | cytosol | 4.2.3.3 | k141_15_55 (can also be spontaneous) | -

Genes: k141_149_12, k141_130_110, k141_143_39, k141_147_88, k141_162_2, k141_220_133, k141_230_55, k141_42_48, k141_46_55, k141_46_64, k141_82_16, k141_162_7, k141_225_2, k141_147_23, k141_230_22, k141_227_15, k141_42_16, k141_15_55